Penicillium flavigenum (RamanLab/Metabolic-Modelling-of-the-ISS-Microbiome): Exchange and demand reactions
Organism: Penicillium flavigenum
173 reactions.

Boundary reactions, extracellular space, both ways: FMN; octanoylpenicillin; Ethylnitronate; L-Iditol; LACT; GTP; H2O; Galactose; octadecenoate; GLUM; octadecadienoate; Phospholipids; beta-Alanine; GSH; L-Leucine; HYXN; BIOT; Gluconolactone; Thiamin; CoA; (17:0); D-Mannose; Cellulose; ocdca; Penicillin G; Sulfate; Nitrate; Myristic acid; Phosphate; L-Lactate; hexadecenoate; Pentadecylic acid; L-Aspartate; Isocitrate; Methanol; Glycine; L-Alanine; Succinate; Melibiose; Fumarate; Pimelate; Riboflavin; GABA; Glycogen; L-Lysine; D-Lyxitol; Valerate; O2; Ergosterol; L-Arabinose; L-Sorbose; L-2-Aminoadipate; Sulfite; Arachidic acid; H2S; Nonanoate; L-Cysteine; L-Threonine; Benzylpenicilloic acid; Adenine; L-Lyxitol; Chitin; Mannan; ACV; L-Tryptophan; Oxaloacetate; Glycerol; L-Serine; L-Asparagine; Urea; D-Arabinose; L-Valine; Pectate; Butyrate; N-Acetyl-D-glucosamine; L-Phenylalanine; D-Glucose; Oxalate; Xylitol; D-Fructose; TTP; 2-Oxoglutarate; Heme; Xylans; 6-Aminopenicillanate; Sucrose; H2O2; phenoxymethylpenicilloic acid; 2-oxy-but-3-enoate; L-Methionine; Chitobiose; Formate; Choline; Propionate; Uridine; octadecatrienoate; Phenoxyacetate; ddca; CO2; Pyruvate; Melitose; Maltose; beta-D-Glucose; Cyanate; Nitrite; hexadecadienoate; S; L-Glutamine; Quinolinate; Folate; 5-Aminolevulinate; L-Tyrosine; artificial penicillin; TRHL; L-Malate; 4-hydroxyphenoxyacetate; Glycolate; H+; HPA; 6-oxopiperidine-2-carboxylate; Cellobiose-1,5-lactone; Xylose; heptadecenoate; artificial protein; Hexanoate; Arabinan; L-Ribulose; D-Ribose; 1,3-beta-Glucan; D-Galacturonate; Decanoate; Nicotinamide; Ethanol; L-Isoleucine; PACT; L-Glutamate; GLCN; Acetate; ABEE; Penicillin V; L-Histidine; L-Proline; Acyl-CoA; Ornithine; NH3; Citrate; D-Mannitol; Uracil; Isopenicillin N; Anthranilate.

Boundary reactions, extracellular space, both ways: L-Cystine; NADP; Guanine; 2-hydroxybenzylpenicillin; XAN; hexanoylpenicillin; octanoate; Cytosine; Amylotriose; Chitosan; L-Inositol; Palmitate; CELB; 8-hydroxypenillic acid; L-Arginine; Homocysteine; Citrulline; Biomass; starch; 4-hydroxyphenoxymethylpenicillin; L-dopaquinone.

Boundary reactions, cytosol, leaves the system: Biomass; S-Adenosyl-4-methylthio-2-oxobutanoate.